Transport, extracellular in an organism or community that the file does not name
Subsystem of SRR9275069.asm1 (Gibbons-Lab/2021_microbiome_course_data), a genome-scale metabolic model of an organism or community that the file does not name. It holds 46 reactions and 27 genes.
The model file names no subsystems; reactions are grouped by the subsystem or pathway that their identifiers have in BiGG, VMH, KEGG or MetaCyc, so a group may be only a fragment of its pathway.

- L Arabinitol [extracellular space] <=> L Arabinitol [cytosol]. L arabinitol transport via passive diffusion, no gene assigned. MetaNetX MNXR95190.
- 4-Aminobutanoate [extracellular space] + H+ [extracellular space] => 4-Aminobutanoate [cytosol] + H+ [cytosol]. 4 aminobutyrate reversible transport in via proton symport, encoded by k141_6_10. Rhea 28915, 28916; MetaNetX MNXR94994.
- Acetaldehyde [extracellular space] <=> Acetaldehyde [cytosol]. Acetaldehyde reversible transport, spontaneous (no gene). MetaNetX MNXR95212.
- N-Acetyl-D-mannosamine [extracellular space] + Phosphoenolpyruvate [cytosol] => N-Acetyl-D-mannosamine 6-phosphate [cytosol] + Pyruvate [cytosol]. N-acetyl-D-mannosamine transport via PTS, encoded by k141_18_10. MetaNetX MNXR95275.
- N-Acetylneuraminate [extracellular space] + H+ [extracellular space] => N-Acetylneuraminate [cytosol] + H+ [cytosol]. N-acetylneuraminate proton symport, encoded by k141_14_51. Rhea 28987, 28988; MetaNetX MNXR95291.
- 2-Oxoglutarate [extracellular space] + H+ [extracellular space] => 2-Oxoglutarate [cytosol] + H+ [cytosol]. 2 oxoglutarate reversible transport via symport, encoded by k141_22_95. Rhea 29011, 29012; MetaNetX MNXR95661.
- L-Alanine [extracellular space] + H+ [extracellular space] => L-Alanine [cytosol] + H+ [cytosol]. L alanine reversible transport via proton symport, encoded by k141_14_22 or k141_25_31. Rhea 29443, 29444; MetaNetX MNXR95704.
- L-Alanine [extracellular space] + Sodium [extracellular space] => L-Alanine [cytosol] + Sodium [cytosol]. Alanine-Sodium symporter, encoded by k141_10_65 or k141_14_22 or k141_31_193. Rhea 29283, 29284; MetaNetX MNXR95692.
- L-Arginine [extracellular space] + H+ [extracellular space] => L-Arginine [cytosol] + H+ [cytosol]. L arganine reversible transport via proton symport, encoded by k141_31_193 or k141_6_10. MetaNetX MNXR95953.
- L-Arginine [extracellular space] <=> L-Arginine [cytosol]. ARGtiDF, encoded by k141_10_65 or k141_31_193. Rhea 32143, 32144; MetaNetX MNXR95951.
- Benzoate [extracellular space] <=> Benzoate [cytosol]. Benzoate transport (diffusion), spontaneous (no gene). Rhea 32811, 32812; MetaNetX MNXR96370.
- ATP [cytosol] + 2 Calcium [cytosol] + H2O [cytosol] => ADP [cytosol] + 2 Calcium [extracellular space] + H+ [extracellular space] + Phosphate [cytosol]. CAATPS, encoded by k141_31_77. MetaNetX MNXR96438.
- CO2 [extracellular space] <=> CO2 [cytosol]. CO2 transporter via diffusion, spontaneous (no gene). MetaNetX MNXR96810.
- ATP [cytosol] + Deoxyribose [extracellular space] + H2O [cytosol] => ADP [cytosol] + Deoxyribose [cytosol] + H+ [cytosol] + Phosphate [cytosol]. Deoxyribose transport via ABC system, encoded by k141_22_114 and k141_22_117 and k141_48_266. MetaNetX MNXR97782.
- Ethanolamine [extracellular space] <=> Ethanolamine [cytosol]. Ethanolamine transport via diffusion  extracellular, no gene assigned. Rhea 32747, 32748; MetaNetX MNXR97974.
- Fe2+ [extracellular space] => Fe2+ [cytosol]. Iron  II  transport, encoded by k141_25_129. Rhea 28486, 28487; MetaNetX MNXR99505.
- Glycolaldehyde [extracellular space] <=> Glycolaldehyde [cytosol]. Glycoaldehydye reversible transport, no gene assigned. MetaNetX MNXR100061.
- L-Glutamine [extracellular space] + H+ [extracellular space] => L-Glutamine [cytosol] + H+ [cytosol]. L glutamine reversible transport via proton symport, encoded by k141_25_31. MetaNetX MNXR100260.
- D-Glyceraldehyde [extracellular space] <=> D-Glyceraldehyde [cytosol]. Glyceraldehyde facilitated diffusion, encoded by k141_18_11. MetaNetX MNXR100311.
- Glycolate [extracellular space] <=> Glycolate [cytosol]. Glycolate transport via diffusion, no gene assigned. Rhea 29447, 29448; MetaNetX MNXR100333.
- Glycerol [cytosol] <=> Glycerol [extracellular space]. Glycerol transport via channel, encoded by k141_18_11. Rhea 29675, 29676; MetaNetX MNXR100343.
- Glycine [extracellular space] + H+ [extracellular space] => Glycine [cytosol] + H+ [cytosol]. Glycine reversible transport via proton symport, encoded by k141_14_18 or k141_14_22 or k141_25_31. Rhea 28899, 28900; MetaNetX MNXR100368.
- Guanine [extracellular space] + H+ [extracellular space] => Guanine [cytosol] + H+ [cytosol]. Guanine reversible transport via proton symport, encoded by k141_16_7. MetaNetX MNXR100466.
- H2O [extracellular space] <=> H2O [cytosol]. H2O transport via diffusion, encoded by k141_18_11 or k141_25_55 (can also be spontaneous). Rhea 29667, 29668; MetaNetX MNXR98641.
- H+ [extracellular space] + Hypoxanthine [extracellular space] => H+ [cytosol] + Hypoxanthine [cytosol]. Hypoxanthine reversible transport via proton symport, encoded by k141_16_7. MetaNetX MNXR100748.
- H+ [extracellular space] + Potassium [extracellular space] => H+ [cytosol] + Potassium [cytosol]. Potassium reversible transport  via proton symport, encoded by k141_31_85 or k141_31_86 or (k141_31_85 and k141_31_86). Rhea 28490, 28491; MetaNetX MNXR100951.
- H+ [extracellular space] + L-Lysine [extracellular space] => H+ [cytosol] + L-Lysine [cytosol]. L lysine reversible transport via proton symport, encoded by k141_6_10. Rhea 28911, 28912; MetaNetX MNXR101266.
- L-Lysine [extracellular space] <=> L-Lysine [cytosol]. LYStiDF, encoded by k141_10_65 or k141_25_31 or k141_31_193 or k141_6_10. MetaNetX MNXR101269.
- ATP [cytosol] + H2O [cytosol] + Maltotetraose [extracellular space] => ADP [cytosol] + H+ [cytosol] + Maltotetraose [cytosol] + Phosphate [cytosol]. Maltotetraose transport via ABC system (EC 3.6.3), encoded by k141_37_9. MetaNetX MNXR101360.
- H+ [extracellular space] + Maltose [extracellular space] => H+ [cytosol] + Maltose [cytosol]. Maltose transport in via proton symport, encoded by k141_14_51. MetaNetX MNXR101365.
- H+ [extracellular space] + D-Mannose [extracellular space] => H+ [cytosol] + D-Mannose [cytosol]. D mannose transport in via proton symport, encoded by k141_14_51 or k141_37_17. MetaNetX MNXR101403.
- H+ [extracellular space] + Sodium [cytosol] => H+ [cytosol] + Sodium [extracellular space]. Sodium proton antiporter  HNA is 11, encoded by k141_42_23 or k141_48_11. Rhea 29419, 29420; MetaNetX MNXR101803.
- Ammonium [extracellular space] <=> Ammonium [cytosol]. Ammonia reversible transport, encoded by k141_48_239. Rhea 28747, 28748; MetaNetX MNXR101950.
- Phenylacetaldehyde [cytosol] <=> Phenylacetaldehyde [extracellular space]. Phenylacetaldehyde transport  extracellular, no gene assigned. MetaNetX MNXR102312.
- Protoheme [extracellular space] <=> Protoheme [cytosol]. Heme transport, no gene assigned. MetaNetX MNXR102625.
- H+ [extracellular space] + Phosphate [extracellular space] => H+ [cytosol] + Phosphate [cytosol]. Phosphate reversible transport via symport, encoded by k141_50_27. Rhea 29939, 29940; MetaNetX MNXR102872.
- H+ [extracellular space] + L-Proline [extracellular space] => H+ [cytosol] + L-Proline [cytosol]. L proline reversible transport via proton symport, encoded by k141_14_18 or k141_22_95 or k141_48_94. Rhea 28963, 28964; MetaNetX MNXR103211.
- Sodium [extracellular space] + L-Proline [extracellular space] => Sodium [cytosol] + L-Proline [cytosol]. Na+/Proline-L symporter, encoded by k141_48_94. Rhea 28967, 28968; MetaNetX MNXR103197.
- H+ [extracellular space] + Spermidine [cytosol] => H+ [cytosol] + Spermidine [extracellular space]. Spermidine transport in via proton antiport, no gene assigned. Rhea 28735, 28736; MetaNetX MNXR104497.
- H+ [extracellular space] + Sucrose [extracellular space] => H+ [cytosol] + Sucrose [cytosol]. Sucrose transport in via proton symport, encoded by k141_14_51. MetaNetX MNXR104640.
- Uracil [extracellular space] <=> Uracil [cytosol]. Uracil transport via facilated diffusion, encoded by k141_50_21. Rhea 27318, 27319; MetaNetX MNXR105147.
- Urea [extracellular space] <=> Urea [cytosol]. Urea transport via facilitate diffusion, encoded by k141_18_11. Rhea 32799, 32800; MetaNetX MNXR105156.
- H+ [extracellular space] + Uridine [extracellular space] => H+ [cytosol] + Uridine [cytosol]. Uridine transport in via proton symport, no gene assigned. Rhea 29951, 29952; MetaNetX MNXR105166.
- Ornithine [extracellular space] <=> Ornithine [cytosol]. Ornithine transport via diffusion, encoded by k141_10_65 or k141_31_193. MetaNetX MNXR102223.
- Ornithine [cytosol] + Putrescine [extracellular space] <=> Ornithine [extracellular space] + Putrescine [cytosol]. Putrescine/ornithine antiporter, encoded by k141_10_65. Rhea 28827, 28828; MetaNetX MNXR103336.
- H+ [extracellular space] + Ornithine [extracellular space] => H+ [cytosol] + Ornithine [cytosol]. Orntithine reversible transport in via proton symport, encoded by k141_6_10. MetaNetX MNXR102224.

Genes: k141_6_10, k141_18_10, k141_14_51, k141_22_95, k141_14_22, k141_25_31, k141_10_65, k141_31_193, k141_31_77, k141_22_114, k141_22_117, k141_48_266, k141_25_129, k141_18_11, k141_14_18, k141_16_7, k141_25_55, k141_31_85, k141_31_86, k141_37_9, k141_37_17, k141_42_23, k141_48_11, k141_48_239, k141_50_27, k141_48_94, k141_50_21